Pyrimidine metabolism in an organism or community that the file does not name
Subsystem of Model Exported from COBRA Toolbox (jensenlab/BacterAI), a genome-scale metabolic model of an organism or community that the file does not name. It holds 45 reactions and 29 genes.
The model file names no subsystems; reactions are grouped by the subsystem or pathway that their identifiers have in BiGG, VMH, KEGG or MetaCyc, so a group may be only a fragment of its pathway.

1. ATP:CMP phosphotransferase, EC 2.7.4.25
   ATP + CMP + H+ -> ADP + CDP  (cytosol)
   Genes: SMU_696

2. 2'-Deoxycytidine diphosphate:oxidized-thioredoxin 2'-oxidoreductase, EC 1.17.4.1
   CDP + Reduced thioredoxin -> H2O + Oxidized thioredoxin + dCDP  (cytosol)
   Genes: SMU_667 and SMU_668c

3. TRDR, EC 1.8.1.9
   NADPH + H+ + Oxidized thioredoxin -> NADP + Reduced thioredoxin  (cytosol)
   Genes: SMU_463

4. 2'-Deoxyuridine 5'-diphosphate:oxidized-thioredoxin, EC 1.17.4.1
   UDP + Reduced thioredoxin -> H2O + Oxidized thioredoxin + dUDP  (cytosol)
   Genes: SMU_667 and SMU_668c

5. UTP:ammonia ligase(ADP-forming), EC 6.3.4.2
   H2O + ATP + L-Glutamine + UTP -> ADP + Phosphate + L-Glutamate + CTP + 2 H+  (cytosol)
   Genes: SMU_97

6. Carbon-dioxide:L-glutamine amido-ligase (ADP-forming,, EC 6.3.5.5
   H2O + 2 ATP + L-Glutamine + H2CO3 -> 2 ADP + Phosphate + L-Glutamate + 2 H+ + Carbamoylphosphate  (cytosol)
   Genes: SMU_859 and SMU_860

7. Carbamoyl-phosphate:L-aspartate carbamoyltransferase, EC 2.1.3.2
   L-Aspartate + Carbamoylphosphate -> Phosphate + H+ + N-Carbamoyl-L-aspartate  (cytosol)
   Genes: SMU_858

8. (S)-Dihydroorotate amidohydrolase, EC 3.5.2.3
   H+ + N-Carbamoyl-L-aspartate <-> H2O + S-Dihydroorotate  (cytosol)
   Genes: SMU_1214

9. (S)-Dihydroorotate:(acceptor) oxidoreductase, EC 1.3.1.14
   NAD + S-Dihydroorotate -> NADH + H+ + Orotate  (cytosol)
   Genes: SMU_1223 and SMU_1224

10. Orotidine-5'-phosphate:pyrophosphate phosphoribosyltransferase, EC 2.4.2.10
   PRPP + Orotate -> PPi + H+ + Orotidylic acid  (cytosol)
   Genes: SMU_1221

11. Orotidine-5'-phosphate carboxy-lyase, EC 4.1.1.23
   H+ + Orotidylic acid -> CO2 + UMP  (cytosol)
   Genes: SMU_1222

12. ATP:nucleoside-phosphate phosphotransferase, EC 2.7.4.22
   ATP + H+ + UMP -> ADP + UDP  (cytosol)
   Genes: SMU_1625

13. Uridine 5'-monophosphate phosphohydrolase, EC 3.1.3.5
   H2O + UMP -> Phosphate + Uridine  (cytosol)
   Genes: SMU_1213c

14. ATP:uridine 5'-phosphotransferase, EC 2.7.1.48
   ATP + Uridine -> ADP + H+ + UMP  (cytosol)
   Genes: SMU_1386

15. UTP:uridine 5'-phosphotransferase, EC 2.7.1.48
   UTP + Uridine -> UDP + H+ + UMP  (cytosol)
   Genes: SMU_1386

16. GTP:uridine 5'-phosphotransferase, EC 2.7.1.48
   GTP + Uridine -> GDP + H+ + UMP  (cytosol)
   Genes: SMU_1386

17. dATP:uridine 5'-phosphotransferase, EC 2.7.1.48
   dATP + Uridine -> H+ + UMP + dADP  (cytosol)
   Genes: SMU_1386

18. dGTP:uridine 5'-phosphotransferase, EC 2.7.1.48
   dGTP + Uridine -> H+ + UMP + dGDP  (cytosol)
   Genes: SMU_1386

19. dTTP:uridine 5'-phosphotransferase, EC 2.7.1.48
   Uridine + TTP -> H+ + UMP + dTDP  (cytosol)
   Genes: SMU_1386

20. Uridine:orthophosphate ribosyltransferase, EC 2.4.2.2
   Phosphate + Uridine <-> Uracil + Ribose 1-phosphate  (cytosol)
   Genes: SMU_1124

21. UMP:pyrophosphate phosphoribosyltransferase, EC 2.4.2.9
   Uracil + PRPP -> PPi + H+ + UMP  (cytosol)
   Genes: SMU_1673 or SMU_856

22. deoxyuridine:orthophosphate 2-deoxy-D-ribosyltransferase, EC 2.4.2.1, 2.4.2.2
   Phosphate + Deoxyuridine <-> Uracil + deoxyribose-1-phosphate  (cytosol)
   Genes: SMU_1124 or SMU_1227 or SMU_1229 or SMU_2126c

23. Thymidine:orthophosphate deoxyribosyltransferase, EC 2.4.2.2
   Phosphate + Thymidine <-> Thymine + deoxyribose-1-phosphate  (cytosol)
   Genes: SMU_1124

24. Cytidine:orthophosphate alpha-D-ribosyltransferase, EC 2.4.2.2
   Phosphate + Cytidine <-> Cytosine + Ribose 1-phosphate  (cytosol)
   Genes: SMU_1124

25. dCTP:uridine 5'-phosphotransferase, EC 2.7.1.48
   Uridine + dCTP -> H+ + UMP + dCDP  (cytosol)
   Genes: SMU_1386

26. dUTP:uridine 5'-phosphotransferase, EC 2.7.1.48
   Uridine + dUTP -> H+ + UMP + dUDP  (cytosol)
   Genes: SMU_1386

27. (S)-Dihydroorotate:oxygen oxidoreductase, EC 1.3.98.1
   Fumarate + S-Dihydroorotate -> Succinate + Orotate  (cytosol)
   Genes: SMU_595

28. ATP:thymidine 5'-phosphotransferase, EC 2.7.1.21
   ATP + Thymidine -> ADP + H+ + dTMP  (cytosol)
   Genes: SMU_1086

29. ATP:dTMP phosphotransferase, EC 2.7.4.9
   ATP + H+ + dTMP -> ADP + dTDP  (cytosol)
   Genes: SMU_1663

30. dCMP aminohydrolase, EC 3.5.4.12
   H2O + H+ + dCMP -> Ammonium + dUMP  (cytosol)
   Genes: SMU_1849

31. 5,10-Methylenetetrahydrofolate:dUMP C-methyltransferase, EC 2.1.1.45
   5-10-Methylenetetrahydrofolate + dUMP -> dTMP + Dihydrofolate  (cytosol)
   Genes: SMU_944

32. ATP:CMP phosphotransferase, EC 2.7.4.25
   ATP + H+ + dCMP -> ADP + dCDP  (cytosol)
   Genes: SMU_696

33. dUTP nucleotidohydrolase, EC 3.6.1.23
   H2O + dUTP -> PPi + 2 H+ + dUMP  (cytosol)
   Genes: SMU_325

34. Deoxycytidine aminohydrolase, EC 3.5.4.5
   H2O + H+ + Deoxycytidine -> Ammonium + Deoxyuridine  (cytosol)
   Genes: SMU_1122

35. ATP:deoxyuridine 5'-phosphotransferase, EC 2.7.1.21
   ATP + Deoxyuridine -> ADP + H+ + dUMP  (cytosol)
   Genes: SMU_1086

36. Cytidine-5'-monophosphate phosphohydrolase, EC 3.1.3.5
   H2O + CMP -> Phosphate + Cytidine  (cytosol)
   Genes: SMU_1213c

37. ATP:cytidine 5'-phosphotransferase, EC 2.7.1.48
   ATP + Cytidine -> ADP + CMP + H+  (cytosol)
   Genes: SMU_1386

38. UTP:cytidine 5'-phosphotransferase, EC 2.7.1.48
   UTP + Cytidine -> UDP + CMP + H+  (cytosol)
   Genes: SMU_1386

39. GTP:cytidine 5'-phosphotransferase, EC 2.7.1.48
   GTP + Cytidine -> GDP + CMP + H+  (cytosol)
   Genes: SMU_1386

40. dATP:cytidine 5'-phosphotransferase, EC 2.7.1.48
   dATP + Cytidine -> CMP + H+ + dADP  (cytosol)
   Genes: SMU_1386

41. Cytidine aminohydrolase, EC 3.5.4.5
   H2O + H+ + Cytidine -> Ammonium + Uridine  (cytosol)
   Genes: SMU_1122

42. dGTP:cytidine 5'-phosphotransferase, EC 2.7.1.48
   dGTP + Cytidine -> CMP + H+ + dGDP  (cytosol)
   Genes: SMU_1386

43. dTTP:cytidine 5'-phosphotransferase, EC 2.7.1.48
   TTP + Cytidine -> CMP + H+ + dTDP  (cytosol)
   Genes: SMU_1386

44. dCTP:cytidine 5'-phosphotransferase, EC 2.7.1.48
   dCTP + Cytidine -> CMP + H+ + dCDP  (cytosol)
   Genes: SMU_1386

45. dUTP:cytidine 5'-phosphotransferase, EC 2.7.1.48
   dUTP + Cytidine -> CMP + H+ + dUDP  (cytosol)
   Genes: SMU_1386